De Novo Triacylglycerol Biosynthesis TG(16:0/20:4(8Z,11Z,14Z,17Z)/20:5(5Z,8Z,11Z,14Z,17Z)) (SMP0018167, PW019042)

Organism: Homo sapiens
Category: Metabolic

Reactions:
1. NADH + Dihydroxyacetone phosphate + Hydrogen Ion => NAD + Glycerol 3-phosphate; catalysed by Glycerol-3-phosphate dehydrogenase [NAD(+)], cytoplasmic (GPD1)
2. Palmityl-CoA + Glycerol 3-phosphate => Coenzyme A + LPA(16:0/0:0); catalysed by Glycerol-3-phosphate acyltransferase 1, mitochondrial (GPAM)
3. LPA(16:0/0:0) + Eicosatetraenoyl-CoA => Coenzyme A + PA(16:0/20:4(8Z,11Z,14Z,17Z)); catalysed by 1-acyl-sn-glycerol-3-phosphate acyltransferase alpha (AGPAT1)
4. Water + PA(16:0/20:4(8Z,11Z,14Z,17Z)) => DG(16:0/20:4(8Z,11Z,14Z,17Z)/0:0) + Phosphate; catalysed by Phosphatidate phosphatase LPIN1 (LPIN1)
5. Eicosapentaenoyl-CoA + DG(16:0/20:4(8Z,11Z,14Z,17Z)/0:0) => Coenzyme A + TG(16:0/20:4(8Z,11Z,14Z,17Z)/20:5(5Z,8Z,11Z,14Z,17Z)); catalysed by Diacylglycerol O-acyltransferase 1 (DGAT1)

Linked pathways:
Glycolysis via Dihydroxyacetone phosphate

Proteins:
Glycerol-3-phosphate acyltransferase 1, mitochondrial (GPAM, Q9HCL2); Glycerol-3-phosphate dehydrogenase [NAD(+)], cytoplasmic (GPD1, P21695); 1-acyl-sn-glycerol-3-phosphate acyltransferase alpha (AGPAT1, Q99943); Diacylglycerol O-acyltransferase 1 (DGAT1, O75907); Phosphatidate phosphatase LPIN1 (LPIN1, Q14693)

Metabolites:
Coenzyme A; DG(16:0/20:4(8Z,11Z,14Z,17Z)/0:0); Dihydroxyacetone phosphate; Eicosapentaenoyl-CoA; Eicosatetraenoyl-CoA; Glycerol 3-phosphate; Hydrogen Ion; LPA(16:0/0:0); NAD; NADH; PA(16:0/20:4(8Z,11Z,14Z,17Z)); Palmityl-CoA; Phosphate; TG(16:0/20:4(8Z,11Z,14Z,17Z)/20:5(5Z,8Z,11Z,14Z,17Z)); Water

Summary:
A triglyceride (TG, triacylglycerol, TAG, or triacylglyceride) is an ester derived from glycerol and three fatty acids. Triglycerides are the main constituents of body fat in humans and other animals, as well as vegetable fat. They are also present in the blood to enable the bidirectional transference of adipose fat and blood glucose from the liver, and are a major component of human skin oils. (Wikipedia) De novo biosynthesis of triglycerides is also known as the phosphatidic acid pathway, and it is mainly associated with the liver and adipose tissue. All membrane-localized enzymes are coloured dark green in the image. First, dihydroxyacetone phosphate (or glycerone phosphate) from glycolysis is used by the cytosolic enzyme glycerol-3-phosphate dehydrogenase [NAD(+)] to synthesize sn-glycerol 3-phosphate. Second, the mitochondrial outer membrane enzyme glycerol-3-phosphate acyltransferase esterifies an acyl-group to the sn-1 position of sn-glycerol 3-phosphate to form 1-acyl-sn-glycerol 3-phosphate (lysophosphatidic acid or LPA). The next three steps are localized to the endoplasmic reticulum membrane. The enzyme 1-acyl-sn-glycerol-3-phosphate acyltransferase converts LPA into phosphatidic acid (1,2-diacyl-sn-glycerol 3-phosphate) by esterifying an acyl-group to the sn-2 position of the glycerol backbone. Next, magnesium-dependent phosphatidate phosphatase catalyzes the conversion of phosphatidic acid into diacylglycerol. Last, the enzyme diacylglycerol O-acyltransferase synthesizes triacylglycerol from diacylglycerol and a fatty acyl-CoA.

References:
PMID 18238778, PMID 21873652, PMID 16214399, PMID 8944226, PMID 24549054, PMID 7772607, PMID 14702039, PMID 17974005